# Cardiolipin Biosynthesis CL(20:4(5Z,8Z,11Z,14Z)/22:5(4Z,7Z,10Z,13Z,16Z)/22:6(4Z,7Z,10Z,13Z,16Z,19Z)/22:5(7Z,10Z,13Z,16Z,19Z)) (SMP0029764, PW030641)

Organism: Homo sapiens
Category: Metabolic

## Summary
Cardiolipin (CL) is an important component of the inner mitochondrial membrane where it constitutes about 20% of the total lipid composition. It is essential for the optimal function of numerous enzymes that are involved in mitochondrial energy metabolism. (Wikipedia) Cardiolipin biosynthesis occurs mainly in the mitochondria, but there also exists an alternative synthesis route for CDP-diacylglycerol that takes place in the endoplasmic reticulum. This second route may supplement this pathway. All membrane-localized enzymes are coloured dark green in the image. First, dihydroxyacetone phosphate (or glycerone phosphate) from glycolysis is used by the cytosolic enzyme glycerol-3-phosphate dehydrogenase [NAD(+)] to synthesize sn-glycerol 3-phosphate. Second, the mitochondrial outer membrane enzyme glycerol-3-phosphate acyltransferase esterifies an acyl-group to the sn-1 position of sn-glycerol 3-phosphate to form 1-acyl-sn-glycerol 3-phosphate (lysophosphatidic acid or LPA). Third, the enzyme 1-acyl-sn-glycerol-3-phosphate acyltransferase converts LPA into phosphatidic acid (PA or 1,2-diacyl-sn-glycerol 3-phosphate) by esterifying an acyl-group to the sn-2 position of the glycerol backbone. PA is then transferred to the inner mitochondrial membrane to continue cardiolipin synthesis. Fourth, magnesium-dependent phosphatidate cytidylyltransferase catalyzes the conversion of PA into CDP-diacylglycerol. Fifth, CDP-diacylglycerol--glycerol-3-phosphate 3-phosphatidyltransferase synthesizes phosphatidylglycerophosphate (PGP). Sixth, phosphatidylglycerophosphatase and protein-tyrosine phosphatase dephosphorylates PGP to form phosphatidylglycerol (PG). Last, cardiolipin synthase catalyzes the synthesis of cardiolipin by transferring a phosphatidyl group from a second CDP-diacylglycerol to PG. It requires a divalent metal cation cofactor.

## Reactions and transport
1. NADH + Dihydroxyacetone phosphate + Hydrogen Ion => NAD + Glycerol 3-phosphate; catalysed by Glycerol-3-phosphate dehydrogenase [NAD(+)], cytoplasmic (GPD1)
2. Arachidonyl-CoA + Glycerol 3-phosphate => Coenzyme A + LPA(20:4(5Z,8Z,11Z,14Z)/0:0); catalysed by Glycerol-3-phosphate acyltransferase 1, mitochondrial (GPAM)
3. Osbondoyl-CoA + LPA(20:4(5Z,8Z,11Z,14Z)/0:0) => Coenzyme A + PA(20:4(5Z,8Z,11Z,14Z)/22:5(4Z,7Z,10Z,13Z,16Z)); catalysed by 1-acyl-sn-glycerol-3-phosphate acyltransferase epsilon (AGPAT5)
4. Cytidine triphosphate + PA(20:4(5Z,8Z,11Z,14Z)/22:5(4Z,7Z,10Z,13Z,16Z)) => Pyrophosphate + CDP-DG(20:4(5Z,8Z,11Z,14Z)/22:5(4Z,7Z,10Z,13Z,16Z)); catalysed by Phosphatidate cytidylyltransferase 2 (CDS2); EC 2.7.7.41
5. Glycerol 3-phosphate + CDP-DG(20:4(5Z,8Z,11Z,14Z)/22:5(4Z,7Z,10Z,13Z,16Z)) => Cytidine monophosphate + PGP(20:4(5Z,8Z,11Z,14Z)/22:5(4Z,7Z,10Z,13Z,16Z)); catalysed by CDP-diacylglycerol--glycerol-3-phosphate 3-phosphatidyltransferase, mitochondrial (PGS1); EC 2.7.8.5
6. Water + PGP(20:4(5Z,8Z,11Z,14Z)/22:5(4Z,7Z,10Z,13Z,16Z)) => PG(20:4(5Z,8Z,11Z,14Z)/22:5(4Z,7Z,10Z,13Z,16Z)) + Phosphate; catalysed by Phosphatidylglycerophosphatase and protein-tyrosine phosphatase 1 (PTPMT1)
7. PG(20:4(5Z,8Z,11Z,14Z)/22:5(4Z,7Z,10Z,13Z,16Z)) + CDP-DG(22:6(4Z,7Z,10Z,13Z,16Z,19Z)/22:5(7Z,10Z,13Z,16Z,19Z)) => Cytidine monophosphate + CL(20:4(5Z,8Z,11Z,14Z)/22:5(4Z,7Z,10Z,13Z,16Z)/22:6(4Z,7Z,10Z,13Z,16Z,19Z)/22:5(7Z,10Z,13Z,16Z,19Z)); catalysed by Cardiolipin synthase (CRLS1)

## Linked pathways
Glycolysis via Dihydroxyacetone phosphate

## Proteins
Phosphatidate cytidylyltransferase 2 (CDS2, O95674); Cardiolipin synthase (CRLS1, Q9UJA2); CDP-diacylglycerol--glycerol-3-phosphate 3-phosphatidyltransferase, mitochondrial (PGS1, Q32NB8); Glycerol-3-phosphate acyltransferase 1, mitochondrial (GPAM, Q9HCL2); Glycerol-3-phosphate dehydrogenase [NAD(+)], cytoplasmic (GPD1, P21695); Phosphatidylglycerophosphatase and protein-tyrosine phosphatase 1 (PTPMT1, Q8WUK0); 1-acyl-sn-glycerol-3-phosphate acyltransferase epsilon (AGPAT5, Q9NUQ2)

## Metabolites
Arachidonyl-CoA; CDP-DG(20:4(5Z,8Z,11Z,14Z)/22:5(4Z,7Z,10Z,13Z,16Z)); CDP-DG(22:6(4Z,7Z,10Z,13Z,16Z,19Z)/22:5(7Z,10Z,13Z,16Z,19Z)); CL(20:4(5Z,8Z,11Z,14Z)/22:5(4Z,7Z,10Z,13Z,16Z)/22:6(4Z,7Z,10Z,13Z,16Z,19Z)/22:5(7Z,10Z,13Z,16Z,19Z)); Coenzyme A; Cytidine monophosphate; Cytidine triphosphate; Dihydroxyacetone phosphate; Glycerol 3-phosphate; Hydrogen Ion; LPA(20:4(5Z,8Z,11Z,14Z)/0:0); NAD; NADH; Osbondoyl-CoA; PA(20:4(5Z,8Z,11Z,14Z)/22:5(4Z,7Z,10Z,13Z,16Z)); PG(20:4(5Z,8Z,11Z,14Z)/22:5(4Z,7Z,10Z,13Z,16Z)); PGP(20:4(5Z,8Z,11Z,14Z)/22:5(4Z,7Z,10Z,13Z,16Z)); Phosphate; Pyrophosphate; Water

## References
PMID 16678169, PMID 21173190, PMID 22409430, PMID 18238778, PMID 16460752, PMID 24549054, PMID 7772607, PMID 14702039, PMID 17974005